Pathway: Steroid degradation - Arthrobacter sp. Hiyo8
KEGG pathway arh00984
Organism: Arthrobacter sp. Hiyo8 (Prokaryotes > Bacteria > Actinomycetota > Arthrobacter)
Projected from a reference pathway through KEGG orthologs, so not all of it need apply to this organism.
Class: Metabolism > Xenobiotics biodegradation and metabolism

Reactions:
- 3-[(3aS,4S,5R,7aS)-5-Hydroxy-7a-methyl-1-oxooctahydro-1H-inden-4-yl]-3-oxopropanoyl-CoA => Acetyl-CoA + (3aS,4S,5R,7aS)-5-Hydroxy-7a-methyl-1-oxooctahydro-1H-indene-4-carboxyl-CoA. 3-[(3aS,4S,5R,7aS)-5-Hydroxy-7a-methyl-1-oxooctahydro-1H-inden-4-yl]-3-oxopropanoyl-CoA + CoA <=> (3aS,4S,5R,7aS)-5-Hydroxy-7a-methyl-1-oxooctahydro-1H-indene-4-carboxyl-CoA + Acetyl-CoA (R13479, EC 2.3.1.16). Catalysed by acetyl-CoA acyltransferase: AHiyo8_10640.
- 9-Carboxy-6-methyl-3,7-dioxononanoyl-CoA => Acetyl-CoA + 7-Carboxy-4-methyl-5-oxoheptanoyl-CoA. 9-Carboxy-6-methyl-3,7-dioxononanoyl-CoA + CoA <=> 7-Carboxy-4-methyl-5-oxoheptanoyl-CoA + Acetyl-CoA (R13483, EC 2.3.1.16). Catalysed by acetyl-CoA acyltransferase: AHiyo8_10640.
- 3,24-Dioxocholest-4-en-26-oyl-CoA => Propanoyl-CoA + 3-Oxochol-4-en-24-oyl-CoA. 3,24-Dioxocholest-4-en-26-oyl-CoA + CoA <=> 3-Oxochol-4-en-24-oyl-CoA + Propanoyl-CoA (R13467, EC 2.3.1.16). Catalysed by acetyl-CoA acyltransferase: AHiyo8_10640.
- 3,22-Dioxochol-4-en-24-oyl-CoA => Acetyl-CoA + 3-Oxopregnene-20-carboxyl-CoA. 3,22-Dioxochol-4-en-24-oyl-CoA + CoA <=> 3-Oxopregnene-20-carboxyl-CoA + Acetyl-CoA (R13471, EC 2.3.1.16). Catalysed by acetyl-CoA acyltransferase: AHiyo8_10640.
